2-Oxocarboxylic acid metabolism - Acyrthosiphon pisum (pea aphid)
KEGG pathway api01210
Organism: Acyrthosiphon pisum (pea aphid) (Eukaryotes > Animals > Insects > other Insecta)
Projected from a reference pathway through KEGG orthologs, so not all of it need apply to this organism.
Class: Pathway map

Citrate cycle, first carbon oxidation, oxaloacetate => 2-oxoglutarate (module M00010, complete in this genome):
1) Oxaloacetate + Acetyl-CoA => Citrate. Citrate + CoA <=> Acetyl-CoA + H2O + Oxaloacetate (R00351, EC 2.3.3.1). Catalysed by citrate synthase: kdn (100162475).
2) Citrate => Isocitrate. Citrate <=> cis-Aconitate + H2O (R01325, EC 4.2.1.3). Catalysed by aconitate hydratase: 100167414, 100169442. Then: Isocitrate <=> cis-Aconitate + H2O (R01900, EC 4.2.1.3). Catalysed by aconitate hydratase: 100167414, 100169442. Alternatively: Citrate <=> Isocitrate (R01324, EC 4.2.1.3). Catalysed by aconitate hydratase: 100167414, 100169442.
3) Isocitrate => 2-Oxoglutarate. Isocitrate + NADP+ <=> Oxalosuccinate + NADPH + H+ (R01899, EC 1.1.1.42). Catalysed by isocitrate dehydrogenase: Idh (100159933), 100167396. Then: Oxalosuccinate <=> 2-Oxoglutarate + CO2 (R00268, EC 1.1.1.42). Catalysed by isocitrate dehydrogenase: Idh, 100167396. Alternatively: Isocitrate + NADP+ <=> 2-Oxoglutarate + CO2 + NADPH + H+ (R00267, EC 1.1.1.42). Catalysed by isocitrate dehydrogenase: Idh, 100167396. Alternatively: Isocitrate + NAD+ <=> 2-Oxoglutarate + CO2 + NADH + H+ (R00709, EC 1.1.1.41). Catalysed by isocitrate dehydrogenase (NAD+): Idh3a (100161204), 100161939, 100162792, 100163197, 100571286.

Further reactions:
  3-Methyl-2-oxobutanoic acid <=> L-Valine. L-Valine + 2-Oxoglutarate <=> 3-Methyl-2-oxobutanoic acid + L-Glutamate (R01214, EC 2.6.1.42). Catalysed by branched-chain amino acid aminotransferase: Bcat (100167587).
  (S)-3-Methyl-2-oxopentanoic acid <=> L-Isoleucine. L-Isoleucine + 2-Oxoglutarate <=> (S)-3-Methyl-2-oxopentanoic acid + L-Glutamate (R02199, EC 2.6.1.42). Catalysed by branched-chain amino acid aminotransferase: Bcat.
  N-Acetylornithine => L-Ornithine. N-Acetylornithine + H2O <=> Acetate + L-Ornithine (R00669, EC 3.5.1.14). Catalysed by aminoacylase: 100162258, 100165297, 100169089.
  2-Oxoglutarate <=> L-Glutamate. L-Alanine + 2-Oxoglutarate <=> Pyruvate + L-Glutamate (R00258, EC 2.6.1.2). Catalysed by alanine transaminase: 100164899.
  Links 2-Oxoglutarate + L-Phenylalanine and L-Glutamate + Phenylpyruvate. L-Phenylalanine + 2-Oxoglutarate <=> Phenylpyruvate + L-Glutamate (R00694, EC 2.6.1.1). Catalysed by aspartate aminotransferase, cytoplasmic: 100161812, 100163139, Got1 (100165255); aspartate aminotransferase, mitochondrial: Got2 (100144899).
  Links 2-Oxoglutarate + L-Tyrosine and L-Glutamate + 3-(4-Hydroxyphenyl)pyruvate. L-Tyrosine + 2-Oxoglutarate <=> 3-(4-Hydroxyphenyl)pyruvate + L-Glutamate (R00734, EC 2.6.1.1). Catalysed by aspartate aminotransferase, cytoplasmic: 100161812, 100163139, Got1; aspartate aminotransferase, mitochondrial: Got2.
  2-Oxoglutarate => Succinyl-CoA. 2-Oxoglutarate + CoA + NAD+ <=> Succinyl-CoA + CO2 + NADH + H+ (R08549, EC 1.2.1.105). Catalysed by 2-oxoglutarate dehydrogenase E1 component: Ogdh (100168068); dihydrolipoyl dehydrogenase: 100162429; 2-oxoglutarate dehydrogenase E2 component (dihydrolipoamide succinyltransferase): 100162331.
  2-Oxoadipate => Glutaryl-CoA. 2-Oxoadipate + CoA + NAD+ <=> Glutaryl-CoA + CO2 + NADH + H+ (R01933, EC 1.2.1.-). Catalysed by dihydrolipoyl dehydrogenase: 100162429; 2-oxoglutarate dehydrogenase E2 component (dihydrolipoamide succinyltransferase): 100162331.
  2-Oxoadipate <=> L-2-Aminoadipate. L-2-Aminoadipate + 2-Oxoglutarate <=> 2-Oxoadipate + L-Glutamate (R01939, EC 2.6.1.39). Catalysed by kynurenine/2-aminoadipate aminotransferase: 100159163, 100569638, 103310723.
  Pyruvate => Acetyl-CoA. Pyruvate + CoA + NAD+ <=> Acetyl-CoA + CO2 + NADH + H+ (R00209, EC 1.2.1.104). Catalysed by pyruvate dehydrogenase E1 component subunit alpha: 100161397, 100167586; pyruvate dehydrogenase E1 component subunit beta: 100164251; dihydrolipoyl dehydrogenase: 100162429; pyruvate dehydrogenase E2 component (dihydrolipoyllysine-residue acetyltransferase): muc (100160041), 100167278.
  3-Methyl-2-oxobutanoic acid => 2-Methylpropanoyl-CoA. 3-Methyl-2-oxobutanoic acid + CoA + NAD+ <=> 2-Methylpropanoyl-CoA + CO2 + NADH + H+ (R01210, EC 1.2.1.25). Catalysed by 2-oxoisovalerate dehydrogenase E1 component subunit alpha: BckdhA (100164806); 2-oxoisovalerate dehydrogenase E1 component subunit beta: BckdhB (100165320); dihydrolipoyl dehydrogenase: 100162429; 2-oxoisovalerate dehydrogenase E2 component (dihydrolipoyl transacylase): Dbct (100165054).
  2-Oxobutanoate <=> (S)-2-Aminobutanoate. (S)-2-Aminobutanoate + 2-Oxoglutarate <=> 2-Oxobutanoate + L-Glutamate (R10991, EC 2.6.1.42). Catalysed by branched-chain amino acid aminotransferase: Bcat.
  2-Oxobutanoate <=> (S)-2-Aminobutanoate. L-Alanine + 2-Oxobutanoate <=> Pyruvate + (S)-2-Aminobutanoate (R10992, EC 2.6.1.44). Catalysed by alanine-glyoxylate transaminase / (R)-3-amino-2-methylpropionate-pyruvate transaminase: 100163196.
  (S)-3-Methyl-2-oxopentanoic acid => (S)-2-Methylbutanoyl-CoA. (S)-3-Methyl-2-oxopentanoic acid + CoA + NAD+ <=> (S)-2-Methylbutanoyl-CoA + CO2 + NADH + H+ (R03171, EC 1.2.1.25). Catalysed by 2-oxoisovalerate dehydrogenase E1 component subunit alpha: BckdhA; 2-oxoisovalerate dehydrogenase E1 component subunit beta: BckdhB; dihydrolipoyl dehydrogenase: 100162429; 2-oxoisovalerate dehydrogenase E2 component (dihydrolipoyl transacylase): Dbct.
  Oxaloacetate <=> L-Aspartate. L-Aspartate + 2-Oxoglutarate <=> Oxaloacetate + L-Glutamate (R00355, EC 2.6.1.1). Catalysed by aspartate aminotransferase, cytoplasmic: 100161812, 100163139, Got1; aspartate aminotransferase, mitochondrial: Got2.
  4-Methyl-2-oxopentanoate <=> L-Leucine. L-Leucine + 2-Oxoglutarate <=> 4-Methyl-2-oxopentanoate + L-Glutamate (R01090, EC 2.6.1.42). Catalysed by branched-chain amino acid aminotransferase: Bcat.
  4-Methyl-2-oxopentanoate => 3-Methylbutanoyl-CoA. 4-Methyl-2-oxopentanoate + CoA + NAD+ <=> 3-Methylbutanoyl-CoA + CO2 + NADH + H+ (R01651, EC 1.2.1.25). Catalysed by 2-oxoisovalerate dehydrogenase E1 component subunit alpha: BckdhA; 2-oxoisovalerate dehydrogenase E1 component subunit beta: BckdhB; dihydrolipoyl dehydrogenase: 100162429; 2-oxoisovalerate dehydrogenase E2 component (dihydrolipoyl transacylase): Dbct.
  L-Alanine <=> Pyruvate. L-Alanine + Glyoxylate <=> Pyruvate + Glycine (R00369, EC 2.6.1.44). Catalysed by alanine-glyoxylate transaminase / (R)-3-amino-2-methylpropionate-pyruvate transaminase: 100163196.
  Links 2-Oxo-5-methylthiopentanoic acid and Homomethionine. 2-Oxo-5-methylthiopentanoic acid + L-Amino acid <=> Homomethionine + 2-Oxo acid (R08622, EC 2.6.1.-). Catalysed by branched-chain amino acid aminotransferase: Bcat.
  Links 2-Oxo-6-methylthiohexanoic acid and Dihomomethionine. 2-Oxo-6-methylthiohexanoic acid + L-Amino acid <=> Dihomomethionine + 2-Oxo acid (R08626, EC 2.6.1.-). Catalysed by branched-chain amino acid aminotransferase: Bcat.

Modules complete in this genome:
  Citrate cycle, first carbon oxidation, oxaloacetate => 2-oxoglutarate (M00010)
  Citrate cycle, second carbon oxidation, 2-oxoglutarate => oxaloacetate (M00011)
  Pyruvate oxidation, pyruvate => acetyl-CoA (M00307)
